Purine and Pyrimidine Biosynthesis in Akkermansia muciniphila
Subsystem of Akkermansia muciniphila ATCC BAA 835 (maitevs/proyecto_redes), a genome-scale metabolic model of Akkermansia muciniphila. It holds 20 reactions and 25 genes.
The model file names no subsystems; reactions are grouped by the subsystem or pathway that their identifiers have in BiGG, VMH, KEGG or MetaCyc, so a group may be only a fragment of its pathway.

1. Adenylosuccinate Synthase (ADSS), EC 6.3.4.4
   L-aspartate + GTP + IMP => N6-(1,2-Dicarboxyethyl)-AMP + GDP + 2 H+ + phosphate  (cytosol)
   Genes: 349741.6.2434.peg

2. Adenylsuccinate lyase (ADSL1r), EC 4.3.2.2
   N6-(1,2-Dicarboxyethyl)-AMP <=> AMP + Fumarate  (cytosol)
   Genes: 349741.23.peg.2302

3. Adenylosuccinate lyase (ADSL2r), EC 4.3.2.2
   (S)-2-[5-Amino-1-(5-phospho-D-ribosyl)imidazole-4-carboxamido]succinate <=> 5-Amino-1-(5-Phospho-D-ribosyl)imidazole-4-carboxamide + Fumarate  (cytosol)
   Genes: 349741.23.peg.2302

4. Phosphoribosylaminoimidazolecarboxamide Formyltransferase (AICART), EC 2.1.2.3
   10-Formyltetrahydrofolate + 5-Amino-1-(5-Phospho-D-ribosyl)imidazole-4-carboxamide <=> 5-Formamido-1-(5-phospho-D-ribosyl)imidazole-4-carboxamide + 5,6,7,8-Tetrahydrofolate  (cytosol)
   Genes: 349741.6.1368_12.peg

5. IMP Cyclohydrolase (IMPC), EC 2.1.2.3, 3.5.4.10
   H2O + IMP <=> 5-Formamido-1-(5-phospho-D-ribosyl)imidazole-4-carboxamide  (cytosol)
   Genes: 349741.6.1368_12.peg

6. Aspartate carbamoyltransferase (ASPCT), EC 2.1.3.2
   L-aspartate + Carbamoyl phosphate => N-Carbamoyl-L-aspartate + H+ + phosphate  (cytosol)
   Genes: 349741.6.132_5.peg

7. Dihydroorotase (DHORTS), EC 3.5.2.3
   (S)-dihydroorotate + H2O <=> N-Carbamoyl-L-aspartate + H+  (cytosol)
   Genes: 349741.6.131_6.peg or 349741.6.2311_6.peg

8. CTP Synthase (Glutamine) (CTPS2), EC 6.3.4.2
   ATP-energy + L-glutamine + H2O + UTP => ADP + CTP + L-glutamate + 2 H+ + phosphate  (cytosol)
   Genes: 349741.6.199_19.peg

9. Dihydoorotic acid dehydrogenase (quinone8) (DHORD2)
   (S)-dihydroorotate + Ubiquinone-8 => Orotate + Ubiquinol-8  (cytosol)
   Genes: 349741.6.428_7.peg

10. Dihydroorotic acid (menaquinone-8) (DHORD5)
   (S)-dihydroorotate + Menaquinone 8 => Menaquinol 8 + Orotate  (cytosol)
   Genes: 349741.6.428_7.peg

11. (S)-Dihydroorotateoxygen oxidoreductase (DHORDi), EC 1.3.99.11
   (S)-dihydroorotate + O2 => Hydrogen peroxide + Orotate  (cytosol)
   Genes: 349741.23.peg.436

12. IMP Dehydrogenase (IMPD), EC 1.1.1.205
   H2O + IMP + NAD+ => H+ + NADH + Xanthosine 5-phosphate  (cytosol)
   Genes: 349741.6.838_19.peg

13. GMP Synthase (GMPS2), EC 6.3.5.2
   ATP-energy + L-glutamine + H2O + Xanthosine 5-phosphate => AMP + L-glutamate + GMP + 2 H+ + Diphosphate  (cytosol)
   Genes: 349741.6.837_17.peg

14. Guanylate kinase (GMPdATP) (GK2), EC 2.7.4.8
   DATP + GMP <=> DADP + GDP  (cytosol)
   Genes: 349741.23.peg.1758

15. Orotidine-5'-Phosphate Decarboxylase (OMPDC), EC 4.1.1.23
   H+ + Orotidine 5-phosphate => CO2 + UMP  (cytosol)
   Genes: 349741.6.1386_14.peg

16. Pseudouridylate synthase (YUMPS)
   Alpha-D-ribose 5-phosphate + Uracil <=> H2O + Pseudouridine 5-phosphate  (cytosol)
   Genes: ((349741.23.peg.451 or 349741.23.peg.1873 or 349741.23.peg.287) and 349741.23.peg.880) or (349741.23.peg.1705 and (349741.23.peg.1704 or 349741.23.peg.11))

17. Glutamine Phosphoribosyldiphosphate Amidotransferase (GLUPRT), EC 2.4.2.14
   L-glutamine + H2O + 5-Phospho-alpha-D-ribose 1-diphosphate => L-glutamate + Diphosphate + 5-Phospho-beta-D-ribosylamine  (cytosol)
   Genes: 349741.6.523.peg

18. Phosphoribosylaminoimidazolesuccinocarboxamide synthase (PRASCSi), EC 6.3.2.6
   5-amino-1-(5-phospho-D-ribosyl)imidazole-4-carboxylate + L-aspartate + ATP-energy => (S)-2-[5-Amino-1-(5-phospho-D-ribosyl)imidazole-4-carboxamido]succinate + ADP + H+ + phosphate  (cytosol)
   Genes: 349741.6.600_10.peg

19. Phosphoribosylformylglycinamidine Synthase (PRFGS), EC 6.3.5.3
   H2O + ATP-energy + L-glutamine + N2-Formyl-N1-(5-phospho-D-ribosyl)glycinamide => 2 H+ + ADP + phosphate + L-glutamate + 2-(Formamido)-N1-(5-phospho-D-ribosyl)acetamidine  (cytosol)
   Genes: 349741.6.602_5.peg or 349741.6.603_6.peg

20. Phosphoribosylaminoimidazole synthase (PRAIS), EC 6.3.3.1
   ATP-energy + 2-(Formamido)-N1-(5-phospho-D-ribosyl)acetamidine => ADP + phosphate + 5-amino-1-(5-phospho-D-ribosyl)imidazole  (cytosol)
   Genes: 349741.6.522_8.peg

Genes: 349741.23.peg.2302, 349741.6.2434.peg, 349741.6.132_5.peg, 349741.6.199_19.peg, 349741.6.428_7.peg, 349741.23.peg.436, 349741.6.131_6.peg, 349741.6.2311_6.peg, 349741.23.peg.1758, 349741.6.837_17.peg, 349741.6.838_19.peg, 349741.6.1386_14.peg, 349741.23.peg.451, 349741.23.peg.1873, 349741.23.peg.287, 349741.23.peg.880, 349741.23.peg.1705, 349741.23.peg.1704, 349741.23.peg.11, 349741.6.1368_12.peg, 349741.6.523.peg, 349741.6.522_8.peg, 349741.6.600_10.peg, 349741.6.602_5.peg, 349741.6.603_6.peg